Terpenoid backbone biosynthesis in Campylobacter jejuni subsp. jejuni 00-2425
Subsystem of 1357994.3 (emmamglass/PATHGENN), a genome-scale metabolic model of Campylobacter jejuni subsp. jejuni 00-2425. It holds 10 reactions and 9 genes.
The model file names no subsystems; reactions are grouped by the subsystem or pathway that their identifiers have in BiGG, VMH, KEGG or MetaCyc, so a group may be only a fragment of its pathway.
Identifiers like cje:Cj1607 are KEGG genes, often of other species, which seem to stand in for this genome's matching genes.

1. 2-C-methyl-D-erythritol 2,4-cyclodiphosphate synthase, EC 4.6.1.12
   2-C-methyl-D-erythritol2-4-cyclodiphosphate + CMP => 2-phospho-4--cytidine5-diphospho-2-C-methyl-D-erythritol  (cytosol)
   Genes: cje:Cj1607

2. Cdp-Me Kinase, EC 2.7.1.148
   4--cytidine5-diphospho-2-C-methyl-D-erythritol + ATP <=> ADP + H+ + 2-phospho-4--cytidine5-diphospho-2-C-methyl-D-erythritol  (cytosol)
   Genes: cjej:N564_01072

3. 1-Deoxy-D-xylulose-5-phosphate isomeroreductase, EC 1.1.1.267
   2-C-methyl-D-erythritol4-phosphate + NADP <=> NADPH + H+ + 1-deoxy-D-xylulose5-phosphate  (cytosol)
   Genes: cjej:N564_01342

4. (E)-4-hydroxy-3-methylbut-2-en-1-yl-diphosphate:oxidized ferredoxin, EC 1.17.7.1
   2 H+ + 2-C-methyl-D-erythritol2-4-cyclodiphosphate + 2 Reducedferredoxin <=> H2O + 1-Hydroxy-2-methyl-2-butenyl 4-diphosphate + 2 Oxidizedferredoxin  (cytosol)
   Genes: cjj:CJJ81176_0709

5. (E)-4-hydroxy-3-methylbut-2-en-1-yl diphosphate reductase, EC 1.17.1.2
   1-Hydroxy-2-methyl-2-butenyl 4-diphosphate + NADH + H+ => H2O + NAD + DMAPP  (cytosol)
   Genes: thep:DYI95_005535 or cje:Cj0894c

6. (2E,6E)-farnesyl diphosphate synthetase, EC 2.5.1.1
   DMAPP + Isopentenyldiphosphate => PPi + H+ + Geranyldiphosphate  (cytosol)
   Genes: cje:Cj1644

7. (2E,6E)-farnesyl diphosphate synthase, EC 2.5.1.10
   Isopentenyldiphosphate + Geranyldiphosphate => Farnesyldiphosphate + PPi + H+  (cytosol)
   Genes: cje:Cj1644

8. (2E,6E)-Farnesyl-Diphosphate:Isopentenyl-Diphosphate Farnesyltranstransferase (Adding 5 Isopentenyl Units), EC 2.5.1.90
   5 Isopentenyldiphosphate + Farnesyldiphosphate => Farnesylfarnesylgeraniol + 5 PPi + 5 H+  (cytosol)
   Genes: cjp:A911_02635

9. (E)-4-hydroxy-3-methylbut-2-en-1-yl diphosphate reductase, EC 1.17.1.2
   NADPH + H+ + 1-Hydroxy-2-methyl-2-butenyl 4-diphosphate => H2O + NADP + Isopentenyldiphosphate  (cytosol)
   Genes: thep:DYI95_005535 or cje:Cj0894c

10. Di-Trans,Poly-Cis-Decaprenyl-Diphosphate:Isopentenyl-Diphosphate, EC 2.5.1.31
   trans,trans,cis-Geranylgeranyl diphosphate + 7 Isopentenyldiphosphate => 7 PPi + 7 H+ + Bactoprenyl diphosphate  (cytosol)
   Genes: cjej:N564_00801

Genes: cje:Cj1644, thep:DYI95_005535, cje:Cj0894c, cje:Cj1607, cjej:N564_01072, cjp:A911_02635, cjej:N564_01342, cjj:CJJ81176_0709, cjej:N564_00801